Pathway: O-Antigen nucleotide sugar biosynthesis - Nocardioides sp. WV_118_6
KEGG pathway nocw00541
Organism: Nocardioides sp. WV_118_6 (Prokaryotes > Bacteria > Actinomycetota > Nocardioides)
The steps and any description are KEGG's general ones. This genome's genes are matched to them by orthology.
Only part of this genome's gene assignments is listed here.
Class: Metabolism > Glycan biosynthesis and metabolism

dTDP-L-Rha biosynthesis, Glc-1P => dTDP-L-Rha (module M00793, complete in this genome)
1) D-Glucose 1-phosphate => dTDP-glucose. dTTP + D-Glucose 1-phosphate <=> Diphosphate + dTDP-glucose (R02328, EC 2.7.7.24). Catalysed by glucose-1-phosphate thymidylyltransferase: rfbA (ABFU82_23655).
2) dTDP-glucose => dTDP-4-oxo-6-deoxy-D-glucose. dTDP-glucose <=> dTDP-4-oxo-6-deoxy-D-glucose + H2O (R06513, EC 4.2.1.46). Catalysed by dTDP-glucose 4,6-dehydratase: rfbB (ABFU82_23650).
3) dTDP-4-oxo-6-deoxy-D-glucose => dTDP-4-dehydro-beta-L-rhamnose. Reaction R06514.
4) dTDP-4-dehydro-beta-L-rhamnose => dTDP-L-rhamnose. Reaction R02777.

Further reactions
UDP-N-acetyl-alpha-D-glucosamine <=> UDP-N-acetyl-D-mannosamine (R00420, EC 5.1.3.14). Catalysed by UDP-N-acetylglucosamine 2-epimerase (non-hydrolysing): wecB (ABFU82_23680).
N-Acetyl-alpha-D-glucosamine 1-phosphate => UDP-N-acetyl-alpha-D-glucosamine. UTP + N-Acetyl-alpha-D-glucosamine 1-phosphate <=> Diphosphate + UDP-N-acetyl-alpha-D-glucosamine (R00416, EC 2.7.7.23). Catalysed by bifunctional UDP-N-acetylglucosamine pyrophosphorylase / glucosamine-1-phosphate N-acetyltransferase: glmU (ABFU82_14590).

Modules complete in this genome
dTDP-L-Rha biosynthesis, Glc-1P => dTDP-L-Rha (M00793)
